One subsystem of The Consensus Genome-Scale Metabolic Model of Yeast (hongzhonglu/digital_cell_course), a genome-scale metabolic model of Saccharomyces cerevisiae S288C: 18 reactions and 13 genes.

1. 2-deoxy-D-arabino-heptulosonate 7-phosphate synthetase, EC 2.5.1.54
   D-erythrose 4-phosphate + H2O + phosphoenolpyruvate => 7-phospho-2-dehydro-3-deoxy-D-arabino-heptonic acid + phosphate  (mitochondrion)
   Genes: ARO3 or ARO4

2. 3-deoxy-D-arabino-heptulosonate 7-phosphate synthetase, EC 2.5.1.54
   D-erythrose 4-phosphate + H2O + phosphoenolpyruvate => 7-phospho-2-dehydro-3-deoxy-D-arabino-heptonic acid + phosphate  (cytoplasm)
   Genes: ARO4 or ARO3
   Evidence: PMID 2880280

3. 3-dehydroquinate synthase, EC 1.1.1.25, 2.5.1.19, 2.7.1.71, 4.2.1.10, 4.2.3.4
   7-phospho-2-dehydro-3-deoxy-D-arabino-heptonic acid => 3-dehydroquinate + phosphate  (cytoplasm)
   Genes: ARO1
   Evidence: PMID 6355828

4. 3-dehydroquinate dehydratase, EC 1.1.1.25, 2.5.1.19, 2.7.1.71, 4.2.1.10, 4.2.3.4
   3-dehydroquinate => 3-dehydroshikimate + H2O  (cytoplasm)
   Genes: ARO1

5. shikimate dehydrogenase, EC 1.1.1.25, 2.5.1.19, 2.7.1.71, 4.2.1.10, 4.2.3.4
   3-dehydroshikimate + H+ + NADPH => NADP(+) + shikimate  (cytoplasm)
   Genes: ARO1
   Evidence: PMID 6355828

6. prephenate dehydrogenase (NADP), EC 1.3.1.13
   NADP(+) + prephenate => 3-(4-hydroxyphenyl)pyruvate + CO2 + NADPH  (cytoplasm)
   Genes: TYR1
   Evidence: PMID 2697638

7. shikimate kinase, EC 1.1.1.25, 2.5.1.19, 2.7.1.71, 4.2.1.10, 4.2.3.4
   ATP + shikimate => 3-phosphoshikimic acid + ADP + H+  (cytoplasm)
   Genes: ARO1
   Evidence: PMID 6355828

8. 3-phosphoshikimate 1-carboxyvinyltransferase, EC 1.1.1.25, 2.5.1.19, 2.7.1.71, 4.2.1.10, 4.2.3.4
   3-phosphoshikimic acid + phosphoenolpyruvate => 5-O-(1-carboxyvinyl)-3-phosphoshikimic acid + phosphate  (cytoplasm)
   Genes: ARO1
   Evidence: PMID 6355828

9. chorismate synthase, EC 4.2.3.5
   5-O-(1-carboxyvinyl)-3-phosphoshikimic acid => chorismate + phosphate  (cytoplasm)
   Genes: ARO2
   Evidence: PMID 8971708

10. anthranilate synthase, EC 4.1.3.27
   chorismate + L-glutamine => anthranilate + H+ + L-glutamate + pyruvate  (cytoplasm)
   Genes: TRP2 and TRP3
   Evidence: PMID 8001582

11. anthranilate phosphoribosyltransferase, EC 2.4.2.18
   anthranilate + PRPP => diphosphate + N-(5-phospho-beta-D-ribosyl)anthranilate  (cytoplasm)
   Genes: TRP4

12. phosphoribosylanthranilate isomerase, EC 5.3.1.24
   N-(5-phospho-beta-D-ribosyl)anthranilate => 1-(2-carboxyphenylamino)-1-deoxy-D-ribulose 5-phosphate  (cytoplasm)
   Genes: TRP1
   Evidence: PMID 348687

13. indole-3-glycerol-phosphate synthase, EC 4.1.1.48, 4.1.3.27
   1-(2-carboxyphenylamino)-1-deoxy-D-ribulose 5-phosphate + H+ => 1-C-(indol-3-yl)glycerol 3-phosphate + CO2 + H2O  (cytoplasm)
   Genes: TRP3
   Evidence: PMID 6323449

14. tryptophan synthase (indoleglycerol phosphate), EC 4.2.1.20
   1-C-(indol-3-yl)glycerol 3-phosphate + L-serine => glyceraldehyde 3-phosphate + H2O + L-tryptophan  (cytoplasm)
   Genes: TRP5
   Evidence: PMID 6342605

15. tryptophan transaminase, EC 2.6.1.39, 2.6.1.57
   2-oxoglutarate + L-tryptophan => indole-3-pyruvate + L-glutamate  (cytoplasm)
   Genes: ARO8
   Evidence: PMID 9491082, 9491083

16. phenylalanine transaminase, EC 2.6.1.39, 2.6.1.57
   2-oxoglutarate + L-phenylalanine <=> keto-phenylpyruvate + L-glutamate  (cytoplasm)
   Genes: ARO8
   Evidence: PMID 9491082, 9491083
   Note: MetaNetX ID curated (PR #220)

17. chorismate mutase, EC 5.4.99.5
   chorismate => prephenate  (cytoplasm)
   Genes: ARO7
   Evidence: PMID 3027508

18. prephenate dehydratase, EC 4.2.1.51
   H+ + prephenate => CO2 + H2O + keto-phenylpyruvate  (cytoplasm)
   Genes: PHA2
   Evidence: PMID 7502583
   Note: MetaNetX ID curated (PR #220)

Genes: ARO3, ARO4, ARO1, TRP4, TRP2, TRP3, ARO7, ARO2, ARO8, TRP1, PHA2, TYR1, TRP5

Subsystem: Phenylalanine, tyrosine and tryptophan biosynthesis